Organism: Rattus norvegicus
Category: Metabolite Pathway / Metabolic

## Description
A triglyceride (TG, triacylglycerol, TAG, or triacylglyceride) is an ester derived from glycerol and three fatty acids. Triglycerides are the main constituents of body fat in humans and other animals, as well as vegetable fat. They are also present in the blood to enable the bidirectional transference of adipose fat and blood glucose from the liver, and are a major component of human skin oils (Wikipedia). De novo biosynthesis of triglycerides is also known as the phosphatidic acid pathway, and it is mainly associated with the liver and adipose tissue. All membrane-localized enzymes are coloured dark green in the image. First, dihydroxyacetone phosphate (or glycerone phosphate) from glycolysis is used by the cytosolic enzyme glycerol-3-phosphate dehydrogenase [NAD(+)] to synthesize sn-glycerol 3-phosphate. Second, the mitochondrial outer membrane enzyme glycerol-3-phosphate acyltransferase esterifies an acyl-group to the sn-1 position of sn-glycerol 3-phosphate to form 1-acyl-sn-glycerol 3-phosphate (lysophosphatidic acid or LPA). The next three steps are localized to the endoplasmic reticulum membrane. The enzyme 1-acyl-sn-glycerol-3-phosphate acyltransferase converts LPA into phosphatidic acid (1,2-diacyl-sn-glycerol 3-phosphate) by esterifying an acyl-group to the sn-2 position of the glycerol backbone. Next, magnesium-dependent phosphatidate phosphatase catalyzes the conversion of phosphatidic acid into diacylglycerol. Last, the enzyme diacylglycerol O-acyltransferase synthesizes triacylglycerol from diacylglycerol and a fatty acyl-CoA.

## Proteins
Glycerol-3-phosphate dehydrogenase [NAD(+)] (Gpd1l, D3ZAP9); Glycerol-3-phosphate acyltransferase 2, mitochondrial (Gpat2, D3ZI76); 1-acylglycerol-3-phosphate O-acyltransferase 1; Lipin 2; Diacylglycerol O-acyltransferase 1 (Dgat1, Q9ERM3)

## Metabolites
Coenzyme A; DG(20:0/i-21:0/0:0); Dihydroxyacetone phosphate; Eicosanoyl-CoA; Glycerol 3-phosphate; Hydrogen Ion; Isodocosanoyl-CoA; Isoheneicosanoyl-CoA; LPA(20:0/0:0); NAD; NADH; PA(20:0/i-21:0); Phosphate; TG(20:0/i-21:0/i-22:0); Water

## Steps
1. NADH + Dihydroxyacetone phosphate + Hydrogen Ion => NAD + Glycerol 3-phosphate; enzyme: Glycerol-3-phosphate dehydrogenase [NAD(+)], cytoplasmic (Gpd1l)
2. Eicosanoyl-CoA + Glycerol 3-phosphate => Coenzyme A + LPA(20:0/0:0); enzyme: Glycerol-3-phosphate acyltransferase 2, mitochondrial (Gpat2)
3. Transport: LPA(20:0/0:0) [Mitochondrial Outer Membrane] => LPA(20:0/0:0) [Endoplasmic Reticulum Membrane]
4. LPA(20:0/0:0) + Isoheneicosanoyl-CoA => Coenzyme A + PA(20:0/i-21:0); enzyme: 1-acylglycerol-3-phosphate O-acyltransferase 1
5. Water + PA(20:0/i-21:0) => DG(20:0/i-21:0/0:0) + Phosphate; enzyme: Lipin 2
6. Isodocosanoyl-CoA + DG(20:0/i-21:0/0:0) => Coenzyme A + TG(20:0/i-21:0/i-22:0); enzyme: Diacylglycerol O-acyltransferase (Dgat1)

## Linked pathways
Glycolysis via Dihydroxyacetone phosphate

## References
PMID 15057822, PMID 22673903

Pathway: De Novo Triacylglycerol Biosynthesis TG(20:0/i-21:0/i-22:0) (SMP0105725, PW106766)